# Microbial metabolism in diverse environments - Microbacterium sp. BH-3-3-3 (part 1 of 2)
KEGG pathway mih01120
Organism: Microbacterium sp. BH-3-3-3 (Prokaryotes > Bacteria > Actinomycetota > Microbacterium)
Projected from a reference pathway through KEGG orthologs, so not all of it need apply to this organism.
Class: Pathway map

## Pentose phosphate pathway (Pentose phosphate cycle) (module M00004, complete in this genome)
1. beta-D-Glucose 6-phosphate <=> D-Glucono-1,5-lactone 6-phosphate. beta-D-Glucose 6-phosphate + NADP+ <=> D-Glucono-1,5-lactone 6-phosphate + NADPH + H+ (R02736, EC 1.1.1.363, 1.1.1.49). Catalysed by glucose-6-phosphate 1-dehydrogenase: BJP65_02130, BJP65_09965. Alternatively: beta-D-Glucose 6-phosphate + NAD+ <=> D-Glucono-1,5-lactone 6-phosphate + NADH + H+ (R10907, EC 1.1.1.363). Catalysed by glucose-6-phosphate 1-dehydrogenase: BJP65_02130, BJP65_09965.
2. D-Glucono-1,5-lactone 6-phosphate <=> 6-Phospho-D-gluconate. D-Glucono-1,5-lactone 6-phosphate + H2O <=> 6-Phospho-D-gluconate (R02035, EC 3.1.1.31). Catalysed by 6-phosphogluconolactonase: BJP65_02140.
3. 6-Phospho-D-gluconate <=> D-Ribulose 5-phosphate. 6-Phospho-D-gluconate + NADP+ <=> D-Ribulose 5-phosphate + CO2 + NADPH + H+ (R01528, EC 1.1.1.44). Catalysed by 6-phosphogluconate dehydrogenase: BJP65_13195, BJP65_14985. Alternatively: 6-Phospho-D-gluconate + NAD+ <=> D-Ribulose 5-phosphate + CO2 + NADH + H+ (R10221, EC 1.1.1.343). Catalysed by 6-phosphogluconate dehydrogenase: BJP65_13195, BJP65_14985.
4. D-Ribulose 5-phosphate <=> D-Xylulose 5-phosphate (R01529, EC 5.1.3.1). Catalysed by ribulose-phosphate 3-epimerase: BJP65_01590.
5. From the product of step 3: D-Ribulose 5-phosphate <=> D-Ribose 5-phosphate. D-Ribose 5-phosphate <=> D-Ribulose 5-phosphate (R01056, EC 5.3.1.6). Catalysed by ribose 5-phosphate isomerase B: BJP65_00460.
6. D-Ribose 5-phosphate + D-Xylulose 5-phosphate <=> Sedoheptulose 7-phosphate + D-Glyceraldehyde 3-phosphate. Sedoheptulose 7-phosphate + D-Glyceraldehyde 3-phosphate <=> D-Ribose 5-phosphate + D-Xylulose 5-phosphate (R01641, EC 2.2.1.1). Catalysed by transketolase: BJP65_02115.
7. Sedoheptulose 7-phosphate + D-Glyceraldehyde 3-phosphate <=> D-Erythrose 4-phosphate + D-Fructose 6-phosphate (R08575, EC 2.2.1.2). Catalysed by transaldolase: BJP65_02120.
8. D-Erythrose 4-phosphate + D-Xylulose 5-phosphate <=> D-Fructose 6-phosphate + D-Glyceraldehyde 3-phosphate. D-Fructose 6-phosphate + D-Glyceraldehyde 3-phosphate <=> D-Erythrose 4-phosphate + D-Xylulose 5-phosphate (R01067, EC 2.2.1.1). Catalysed by transketolase: BJP65_02115.
9. D-Fructose 6-phosphate <=> alpha-D-Glucose 6-phosphate. alpha-D-Glucose 6-phosphate <=> D-Fructose 6-phosphate (R13199, EC 5.3.1.9). Catalysed by glucose-6-phosphate isomerase: BJP65_02125, BJP65_02340.
10. alpha-D-Glucose 6-phosphate <=> beta-D-Glucose 6-phosphate (R02739, EC 5.3.1.9). Catalysed by glucose-6-phosphate isomerase: BJP65_02125, BJP65_02340.

## Methylcitrate cycle (module M00982, complete in this genome)
1. Oxaloacetate + Propanoyl-CoA <=> 2-Methylcitrate. Reaction R00931. No gene is listed for this step.
2. 2-Methylcitrate <=> 2-Methyl-trans-aconitate. Reaction R11263. No gene is listed for this step.
3. 2-Methyl-trans-aconitate <=> (Z)-But-2-ene-1,2,3-tricarboxylate. Reaction R11264. No gene is listed for this step.
- Alternative to steps 2-3: 2-Methylcitrate <=> (Z)-But-2-ene-1,2,3-tricarboxylate. 2-Methylcitrate <=> (Z)-But-2-ene-1,2,3-tricarboxylate + H2O (R04424, EC 4.2.1.79). Catalysed by 2-methylcitrate dehydratase: BJP65_10600.
4. (Z)-But-2-ene-1,2,3-tricarboxylate <=> (2S,3R)-3-Hydroxybutane-1,2,3-tricarboxylate. (2S,3R)-3-Hydroxybutane-1,2,3-tricarboxylate <=> (Z)-But-2-ene-1,2,3-tricarboxylate + H2O (R04425, EC 4.2.1.99). Catalysed by aconitate hydratase A / 2-methylisocitrate dehydratase: acnA (BJP65_01220).
5. (2S,3R)-3-Hydroxybutane-1,2,3-tricarboxylate <=> Succinate. (2S,3R)-3-Hydroxybutane-1,2,3-tricarboxylate <=> Pyruvate + Succinate (R00409, EC 4.1.3.30). Catalysed by isocitrate/methylisocitrate lyase: BJP65_12805; methylisocitrate lyase: BJP65_10605.
6. Succinate <=> Fumarate. Quinone + Succinate <=> Hydroquinone + Fumarate (R02164, EC 1.3.5.1). Catalysed by succinate dehydrogenase flavoprotein subunit: BJP65_04950; succinate dehydrogenase iron-sulfur subunit: BJP65_04955; succinate dehydrogenase cytochrome b subunit: BJP65_04940; succinate dehydrogenase membrane anchor subunit: BJP65_04945.
7. Fumarate <=> (S)-Malate. (S)-Malate <=> Fumarate + H2O (R01082, EC 4.2.1.2). Catalysed by fumarate hydratase, class II: aspA (BJP65_15170).
8. (S)-Malate <=> Oxaloacetate. (S)-Malate + Quinone <=> Oxaloacetate + Hydroquinone (R00361, EC 1.1.5.4). Catalysed by malate dehydrogenase (quinone): BJP65_13560.

## Formaldehyde assimilation, ribulose monophosphate pathway (module M00345, complete in this genome)
1. D-Ribulose 5-phosphate + Formaldehyde <=> D-arabino-Hex-3-ulose 6-phosphate (R05338, EC 4.1.2.43). Catalysed by 3-hexulose-6-phosphate synthase: BJP65_05205.
2. D-arabino-Hex-3-ulose 6-phosphate <=> D-Fructose 6-phosphate (R05339, EC 5.3.1.27). Catalysed by 6-phospho-3-hexuloisomerase: BJP65_05200.
3. D-Fructose 6-phosphate <=> D-Fructose 1,6-bisphosphate. ATP + D-Fructose 6-phosphate <=> ADP + D-Fructose 1,6-bisphosphate (R00756, EC 2.7.1.11). Catalysed by ATP-dependent phosphofructokinase / diphosphate-dependent phosphofructokinase: BJP65_03725.
4. D-Fructose 1,6-bisphosphate <=> D-Glyceraldehyde 3-phosphate. D-Fructose 1,6-bisphosphate <=> Glycerone phosphate + D-Glyceraldehyde 3-phosphate (R01068, EC 4.1.2.13). Catalysed by fructose-bisphosphate aldolase, class II: BJP65_06875, BJP65_11770, BJP65_15220.

## Phosphate acetyltransferase-acetate kinase pathway, acetyl-CoA => acetate (module M00579, complete in this genome)
1. Acetyl-CoA <=> Acetyl phosphate. Acetyl-CoA + Orthophosphate <=> CoA + Acetyl phosphate (R00230, EC 2.3.1.8). Catalysed by phosphate acetyltransferase: BJP65_13515.
2. Acetyl phosphate <=> Acetate. ATP + Acetate <=> ADP + Acetyl phosphate (R00315, EC 2.7.2.1). Catalysed by acetate kinase: BJP65_13520.

## Reductive pentose phosphate cycle (Calvin cycle) (module M00165, partly present)
1. CO2 + D-Ribulose 1,5-bisphosphate <=> 3-Phospho-D-glycerate. Reaction R00024. No gene is listed for this step.
2. 3-Phospho-D-glycerate <=> 3-Phospho-D-glyceroyl phosphate. ATP + 3-Phospho-D-glycerate <=> ADP + 3-Phospho-D-glyceroyl phosphate (R01512, EC 2.7.2.3). Catalysed by phosphoglycerate kinase: BJP65_02195.
3. 3-Phospho-D-glyceroyl phosphate <=> D-Glyceraldehyde 3-phosphate. D-Glyceraldehyde 3-phosphate + Orthophosphate + NAD+ <=> 3-Phospho-D-glyceroyl phosphate + NADH + H+ (R01061, EC 1.2.1.12). Catalysed by glyceraldehyde 3-phosphate dehydrogenase (phosphorylating): BJP65_02200.
4. D-Glyceraldehyde 3-phosphate <=> Glycerone phosphate (R01015, EC 5.3.1.1). Catalysed by triosephosphate isomerase (TIM): BJP65_02190.
5. D-Glyceraldehyde 3-phosphate + Glycerone phosphate <=> D-Fructose 1,6-bisphosphate. Reaction R01068 (BJP65_06875, BJP65_11770, BJP65_15220), as in step 4 of module M00345.
6. D-Fructose 1,6-bisphosphate <=> D-Fructose 6-phosphate. D-Fructose 1,6-bisphosphate + H2O <=> D-Fructose 6-phosphate + Orthophosphate (R00762, EC 3.1.3.11). Catalysed by fructose-1,6-bisphosphatase II: BJP65_15225.
7. D-Fructose 6-phosphate + D-Glyceraldehyde 3-phosphate <=> D-Erythrose 4-phosphate + D-Xylulose 5-phosphate. Reaction R01067 (BJP65_02115), as in step 8 of module M00004.
8. D-Erythrose 4-phosphate + Glycerone phosphate <=> Sedoheptulose 1,7-bisphosphate. Sedoheptulose 1,7-bisphosphate <=> Glycerone phosphate + D-Erythrose 4-phosphate (R01829, EC 4.1.2.13). Catalysed by fructose-bisphosphate aldolase, class II: BJP65_06875, BJP65_11770, BJP65_15220.
9. From the product of step 7: D-Erythrose 4-phosphate + D-Fructose 6-phosphate <=> Sedoheptulose 7-phosphate + D-Glyceraldehyde 3-phosphate. Reaction R08575 (BJP65_02120), as in step 7 of module M00004.
10. From the product of step 8: Sedoheptulose 1,7-bisphosphate <=> Sedoheptulose 7-phosphate. Reaction R01845. No gene is listed for this step.
11. Sedoheptulose 7-phosphate + D-Glyceraldehyde 3-phosphate <=> D-Ribose 5-phosphate + D-Xylulose 5-phosphate. Reaction R01641 (BJP65_02115), as in step 6 of module M00004.
12. D-Ribose 5-phosphate <=> D-Ribulose 5-phosphate. Reaction R01056 (BJP65_00460), as in step 5 of module M00004.
13. From the product of step 11: D-Xylulose 5-phosphate <=> D-Ribulose 5-phosphate. Reaction R01529 (BJP65_01590), as in step 4 of module M00004.
14. D-Ribulose 5-phosphate <=> D-Ribulose 1,5-bisphosphate. Reaction R01523. No gene is listed for this step.

## Phenylacetate degradation, phenylaxetate => acetyl-CoA/succinyl-CoA (module M00878, partly present)
1. Phenylacetic acid <=> Phenylacetyl-CoA. ATP + Phenylacetic acid + CoA <=> AMP + Diphosphate + Phenylacetyl-CoA (R02539, EC 6.2.1.30). Catalysed by phenylacetate-CoA ligase: BJP65_14240.
2. Phenylacetyl-CoA <=> 2-(1,2-Epoxy-1,2-dihydrophenyl)acetyl-CoA. Phenylacetyl-CoA + Oxygen + NADPH + H+ <=> 2-(1,2-Epoxy-1,2-dihydrophenyl)acetyl-CoA + H2O + NADP+ (R09838, EC 1.14.13.149). Catalysed by ring-1,2-phenylacetyl-CoA epoxidase subunit PaaA: BJP65_14245; ring-1,2-phenylacetyl-CoA epoxidase subunit PaaB: BJP65_14250; ring-1,2-phenylacetyl-CoA epoxidase subunit PaaD: BJP65_14260; ring-1,2-phenylacetyl-CoA epoxidase subunit PaaE: BJP65_14265.
3. 2-(1,2-Epoxy-1,2-dihydrophenyl)acetyl-CoA <=> 2-Oxepin-2(3H)-ylideneacetyl-CoA (R09837, EC 5.3.3.18). Catalysed by 2-(1,2-epoxy-1,2-dihydrophenyl)acetyl-CoA isomerase: BJP65_10460.
4. 2-Oxepin-2(3H)-ylideneacetyl-CoA <=> 3-Oxo-5,6-dehydrosuberyl-CoA semialdehyde. 2-Oxepin-2(3H)-ylideneacetyl-CoA + H2O <=> 3-Oxo-5,6-dehydrosuberyl-CoA semialdehyde (R09836, EC 3.3.2.12). Catalysed by oxepin-CoA hydrolase / 3-oxo-5,6-dehydrosuberyl-CoA semialdehyde dehydrogenase: BJP65_14230.
5. 3-Oxo-5,6-dehydrosuberyl-CoA semialdehyde <=> 3-Oxo-5,6-dehydrosuberyl-CoA. 3-Oxo-5,6-dehydrosuberyl-CoA semialdehyde + NADP+ + H2O <=> 3-Oxo-5,6-dehydrosuberyl-CoA + NADPH + H+ (R09820, EC 1.2.1.91). Catalysed by oxepin-CoA hydrolase / 3-oxo-5,6-dehydrosuberyl-CoA semialdehyde dehydrogenase: BJP65_14230.
6. 3-Oxo-5,6-dehydrosuberyl-CoA <=> 5-Carboxy-2-pentenoyl-CoA. 3-Oxo-5,6-dehydrosuberyl-CoA + CoA <=> 5-Carboxy-2-pentenoyl-CoA + Acetyl-CoA (R09839, EC 2.3.1.223). Catalysed by 2-(1,2-epoxy-1,2-dihydrophenyl)acetyl-CoA isomerase: BJP65_10460.
7. 5-Carboxy-2-pentenoyl-CoA <=> (3S)-3-Hydroxyadipyl-CoA. 5-Carboxy-2-pentenoyl-CoA + H2O <=> (3S)-3-Hydroxyadipyl-CoA (R06942, EC 4.2.1.17). Catalysed by enoyl-CoA hydratase: BJP65_10640.
8. (3S)-3-Hydroxyadipyl-CoA <=> 3-Oxoadipyl-CoA. (3S)-3-Hydroxyadipyl-CoA + NAD+ <=> 3-Oxoadipyl-CoA + NADH + H+ (R06941, EC 1.1.1.157). Catalysed by 3-hydroxybutyryl-CoA dehydrogenase: BJP65_14225.
9. 3-Oxoadipyl-CoA <=> Succinyl-CoA. Succinyl-CoA + Acetyl-CoA <=> CoA + 3-Oxoadipyl-CoA (R00829, EC 2.3.1.16). Catalysed by acetyl-CoA acyltransferase: BJP65_01235.

## Reductive citrate cycle (Arnon-Buchanan cycle) (module M00173, partly present)
1. Acetyl-CoA <=> Pyruvate. Reaction R01196 or R10866. No gene is listed for this step.
2. Pyruvate <=> Phosphoenolpyruvate. Reaction R00199 or R00206. No gene is listed for this step.
3. Phosphoenolpyruvate <=> Oxaloacetate. Orthophosphate + Oxaloacetate <=> H2O + Phosphoenolpyruvate + CO2 (R00345, EC 4.1.1.31). Catalysed by phosphoenolpyruvate carboxylase: BJP65_15050.
- Alternative to steps 2-3: Pyruvate <=> Oxaloacetate. ATP + Pyruvate + HCO3- <=> ADP + Orthophosphate + Oxaloacetate (R00344, EC 6.4.1.1). Catalysed by pyruvate carboxylase: BJP65_02810.
4. Oxaloacetate <=> (S)-Malate. Reaction R00342. No gene is listed for this step.
5. (S)-Malate <=> Fumarate. Reaction R01082 (aspA), as in step 7 of module M00982.
6. Fumarate <=> Succinate. Reaction R02164 (BJP65_04950, BJP65_04955, BJP65_04940, BJP65_04945), as in step 6 of module M00982.
7. Succinate <=> Succinyl-CoA. ATP + Succinate + CoA <=> ADP + Orthophosphate + Succinyl-CoA (R00405, EC 6.2.1.5). Catalysed by succinyl-CoA synthetase alpha subunit: BJP65_05350; succinyl-CoA synthetase beta subunit: BJP65_05355.
8. Succinyl-CoA <=> 2-Oxoglutarate. Reaction R01197. No gene is listed for this step.
9. 2-Oxoglutarate <=> Isocitrate. Isocitrate + NADP+ <=> 2-Oxoglutarate + CO2 + NADPH + H+ (R00267, EC 1.1.1.42). Catalysed by isocitrate dehydrogenase: BJP65_05240.
10. Isocitrate <=> cis-Aconitate. Isocitrate <=> cis-Aconitate + H2O (R01900, EC 4.2.1.3). Catalysed by aconitate hydratase: acnA.
11. cis-Aconitate <=> Citrate. Citrate <=> cis-Aconitate + H2O (R01325, EC 4.2.1.3). Catalysed by aconitate hydratase: acnA.
12. Citrate <=> (3S)-Citryl-CoA. Reaction R01322. No gene is listed for this step.
13. (3S)-Citryl-CoA <=> Oxaloacetate + Acetyl-CoA. Reaction R00354. No gene is listed for this step.

## F420 biosynthesis, archaea (module M00378, partly present)
1. 5-Amino-6-(1-D-ribitylamino)uracil <=> 5-Amino-5-(4-hydroxybenzyl)-6-(D-ribitylimino)-5,6-dihydrouracil. 5-Amino-6-(1-D-ribitylamino)uracil + L-Tyrosine + S-Adenosyl-L-methionine <=> 5-Amino-5-(4-hydroxybenzyl)-6-(D-ribitylimino)-5,6-dihydrouracil + Iminoglycine + L-Methionine + 5'-Deoxyadenosine (R12161, EC 2.5.1.147). Catalysed by FO synthase: fbiC (BJP65_10345).
2. 5-Amino-5-(4-hydroxybenzyl)-6-(D-ribitylimino)-5,6-dihydrouracil <=> 7,8-Didemethyl-8-hydroxy-5-deazariboflavin. 5-Amino-5-(4-hydroxybenzyl)-6-(D-ribitylimino)-5,6-dihydrouracil + S-Adenosyl-L-methionine <=> 7,8-Didemethyl-8-hydroxy-5-deazariboflavin + Ammonia + L-Methionine + 5'-Deoxyadenosine (R12162, EC 4.3.1.32). Catalysed by FO synthase: fbiC.
3. New starting compound: (2S)-2-Phospholactate <=> (2S)-Lactyl-2-diphospho-5'-guanosine. (2S)-2-Phospholactate + GTP <=> (2S)-Lactyl-2-diphospho-5'-guanosine + Diphosphate (R09397, EC 2.7.7.68). Catalysed by 2-phospho-L-lactate/phosphoenolpyruvate guanylyltransferase: BJP65_10330.
4. (2S)-Lactyl-2-diphospho-5'-guanosine + 7,8-Didemethyl-8-hydroxy-5-deazariboflavin <=> Coenzyme F420-0. 7,8-Didemethyl-8-hydroxy-5-deazariboflavin + (2S)-Lactyl-2-diphospho-5'-guanosine <=> Coenzyme F420-0 + GMP (R09398, EC 2.7.8.28). Catalysed by LPPG:FO 2-phospho-L-lactate transferase: BJP65_10325.
5. Coenzyme F420-0 <=> Coenzyme F420-1. Coenzyme F420-0 + GTP + L-Glutamate <=> Coenzyme F420-1 + GDP + Orthophosphate (R09399, EC 6.3.2.31). Catalysed by coenzyme F420-0:L-glutamate ligase / coenzyme F420-1:gamma-L-glutamate ligase: BJP65_10665.
6. Coenzyme F420-1 <=> Coenzyme F420. Coenzyme F420-1 + GTP + L-Glutamate <=> Coenzyme F420 + GDP + Orthophosphate (R09400, EC 6.3.2.34). Catalysed by coenzyme F420-0:L-glutamate ligase / coenzyme F420-1:gamma-L-glutamate ligase: BJP65_10665.

## Semi-phosphorylative Entner-Doudoroff pathway, gluconate => glycerate-3P (module M00308, partly present)
1. D-Gluconic acid <=> 2-Dehydro-3-deoxy-D-gluconate. Reaction R01538. No gene is listed for this step.
2. 2-Dehydro-3-deoxy-D-gluconate <=> 2-Dehydro-3-deoxy-6-phospho-D-gluconate. ATP + 2-Dehydro-3-deoxy-D-gluconate <=> ADP + 2-Dehydro-3-deoxy-6-phospho-D-gluconate (R01541, EC 2.7.1.45). Catalysed by 2-dehydro-3-deoxygluconokinase: BJP65_07480, BJP65_11230.
3. 2-Dehydro-3-deoxy-6-phospho-D-gluconate <=> D-Glyceraldehyde 3-phosphate + Pyruvate (R05605, EC 4.1.2.14). Catalysed by 2-dehydro-3-deoxyphosphogluconate aldolase / (4S)-4-hydroxy-2-oxoglutarate aldolase: BJP65_07475.
4. D-Glyceraldehyde 3-phosphate <=> 3-Phospho-D-glyceroyl phosphate. Reaction R01061 (BJP65_02200), as in step 3 of module M00165.
5. 3-Phospho-D-glyceroyl phosphate <=> 3-Phospho-D-glycerate. Reaction R01512 (BJP65_02195), as in step 2 of module M00165.

## Homoprotocatechuate degradation, homoprotocatechuate => 2-oxohept-3-enedioate (module M00533, partly present)
1. 3,4-Dihydroxyphenylacetate <=> 2-Hydroxy-5-carboxymethylmuconate semialdehyde. Reaction R03303. No gene is listed for this step.
2. 2-Hydroxy-5-carboxymethylmuconate semialdehyde <=> 5-Carboxymethyl-2-hydroxymuconate. 2-Hydroxy-5-carboxymethylmuconate semialdehyde + NAD+ + H2O <=> 5-Carboxymethyl-2-hydroxymuconate + NADH + H+ (R04418, EC 1.2.1.60). Catalysed by 5-carboxymethyl-2-hydroxymuconic-semialdehyde dehydrogenase: BJP65_05175.
3. 5-Carboxymethyl-2-hydroxymuconate <=> 5-Carboxy-2-oxohept-3-enedioate. Reaction R04379. No gene is listed for this step.
4. 5-Carboxy-2-oxohept-3-enedioate <=> 2-Hydroxyhepta-2,4-dienedioate. 5-Carboxy-2-oxohept-3-enedioate <=> 2-Hydroxyhepta-2,4-dienedioate + CO2 (R04380, EC 4.1.1.68). Catalysed by 5-oxopent-3-ene-1,2,5-tricarboxylate decarboxylase / 2-hydroxyhepta-2,4-diene-1,7-dioate isomerase: BJP65_05165.
5. 2-Hydroxyhepta-2,4-dienedioate <=> 2-Oxohept-3-enedioate. 2-Oxohept-3-enedioate <=> 2-Hydroxyhepta-2,4-dienedioate (R04134, EC 5.3.3.-). Catalysed by 5-oxopent-3-ene-1,2,5-tricarboxylate decarboxylase / 2-hydroxyhepta-2,4-diene-1,7-dioate isomerase: BJP65_05165.

## Dissimilatory nitrate reduction, nitrate => ammonia (module M00530, partly present)
1. Nitrate <=> Nitrite. Nitrite + Acceptor + H2O <=> Nitrate + Reduced acceptor (R00798, EC 1.7.99.-). Catalysed by assimilatory nitrate reductase electron transfer subunit: BJP65_05485.
2. Nitrite <=> Ammonia. Ammonia + 3 NAD+ + 2 H2O <=> Nitrite + 3 NADH + 3 H+ (R00787, EC 1.7.1.15). Catalysed by nitrite reductase (NADH) large subunit: BJP65_05335; nitrite reductase (NADH) small subunit: BJP65_05330.

## Further reactions
- Acetyl-CoA <=> Malonyl-CoA. ATP + Acetyl-CoA + HCO3- <=> ADP + Orthophosphate + Malonyl-CoA (R00742, EC 6.4.1.2). Catalysed by acetyl-CoA/propionyl-CoA/long-chain acyl-CoA carboxylase, biotin carboxylase, biotin carboxyl carrier protein: BJP65_04820.
- 3-Hydroxypropionyl-CoA <=> Propenoyl-CoA. 3-Hydroxypropionyl-CoA <=> Propenoyl-CoA + H2O (R03045, EC 4.2.1.17). Catalysed by enoyl-CoA hydratase: BJP65_10640.
- Propanoyl-CoA <=> (S)-Methylmalonyl-CoA. ATP + Propanoyl-CoA + HCO3- <=> ADP + Orthophosphate + (S)-Methylmalonyl-CoA (R01859, EC 6.4.1.3). Catalysed by acetyl-CoA/propionyl-CoA/long-chain acyl-CoA carboxylase, biotin carboxylase, biotin carboxyl carrier protein: BJP65_04820; propionyl-CoA/long-chain acyl-CoA carboxylase carboxyl transferase subunit: BJP65_04785.
- 3-Methylfumaryl-CoA <=> (3S)-Citramalyl-CoA. 3-Methylfumaryl-CoA + H2O <=> (3S)-Citramalyl-CoA (R09282, EC 4.2.1.153). Catalysed by 3-methylfumaryl-CoA hydratase: BJP65_11495.
- Crotonoyl-CoA <=> (S)-3-Hydroxybutanoyl-CoA. (S)-3-Hydroxybutanoyl-CoA <=> Crotonoyl-CoA + H2O (R03026, EC 4.2.1.17). Catalysed by enoyl-CoA hydratase: BJP65_10640.
- Acetoacetyl-CoA <=> Acetyl-CoA. 2 Acetyl-CoA <=> CoA + Acetoacetyl-CoA (R00238, EC 2.3.1.16, 2.3.1.9). Catalysed by acetyl-CoA C-acetyltransferase: BJP65_10615, BJP65_15870; acetyl-CoA acyltransferase: BJP65_01235.
- Catechol <=> 2-Hydroxymuconate semialdehyde. Catechol + Oxygen <=> 2-Hydroxymuconate semialdehyde (R00816, EC 1.13.11.2). Catalysed by catechol 2,3-dioxygenase: BJP65_09765.
- 4-Methylcatechol <=> 2-Hydroxy-5-methyl-cis,cis-muconic semialdehyde. 4-Methylcatechol + Oxygen <=> 2-Hydroxy-5-methyl-cis,cis-muconic semialdehyde (R05295, EC 1.13.11.2). Catalysed by catechol 2,3-dioxygenase: BJP65_09765.
- Oxaloacetate + Acetyl-CoA <=> Citrate. Citrate + CoA <=> Acetyl-CoA + H2O + Oxaloacetate (R00351, EC 2.3.3.1). Catalysed by citrate synthase: BJP65_08285, BJP65_08290, BJP65_15430.
- Isocitrate <=> Oxalosuccinate. Isocitrate + NADP+ <=> Oxalosuccinate + NADPH + H+ (R01899, EC 1.1.1.42). Catalysed by isocitrate dehydrogenase: BJP65_05240.
- Oxalosuccinate <=> 2-Oxoglutarate. Oxalosuccinate <=> 2-Oxoglutarate + CO2 (R00268, EC 1.1.1.42). Catalysed by isocitrate dehydrogenase: BJP65_05240.
- 2-Oxoglutarate <=> L-Glutamate. L-Glutamate + NADP+ + H2O <=> 2-Oxoglutarate + Ammonia + NADPH + H+ (R00248, EC 1.4.1.13). Catalysed by glutamate synthase (NADPH) large chain: BJP65_01645; glutamate synthase (NADPH) small chain: gltD (BJP65_01650).
- 5-Aminopentanoate <=> 5-Oxopentanoate. 5-Aminopentanoate + 2-Oxoglutarate <=> 5-Oxopentanoate + L-Glutamate (R02274, EC 2.6.1.48). Catalysed by 4-aminobutyrate aminotransferase / (S)-3-amino-2-methylpropionate transaminase / 5-aminovalerate transaminase: BJP65_12860.
- 5-Oxopentanoate <=> Glutarate. 5-Oxopentanoate + NAD+ + H2O <=> Glutarate + NADH + H+ (R02401, EC 1.2.1.20). Catalysed by succinate-semialdehyde dehydrogenase / glutarate-semialdehyde dehydrogenase: BJP65_05060, BJP65_12880.
- Glutaryl-CoA <=> Crotonoyl-CoA. Glutaryl-CoA + Electron-transferring flavoprotein <=> Crotonoyl-CoA + Reduced electron-transferring flavoprotein + CO2 (R02488, EC 1.3.8.6). Catalysed by glutaryl-CoA dehydrogenase: BJP65_05510.
- Glycine <=> L-Serine. 5,10-Methylenetetrahydrofolate + Glycine + H2O <=> Tetrahydrofolate + L-Serine (R00945, EC 2.1.2.1). Catalysed by glycine hydroxymethyltransferase: BJP65_05220.
- D-Glycerate <=> 2-Phospho-D-glycerate. D-Glycerate + ATP <=> 2-Phospho-D-glycerate + ADP (R08572, EC 2.7.1.165). Catalysed by glycerate 2-kinase: BJP65_08375.
- 2-Phospho-D-glycerate <=> Phosphoenolpyruvate. 2-Phospho-D-glycerate <=> Phosphoenolpyruvate + H2O (R00658, EC 4.2.1.11). Catalysed by enolase 1/2/3: BJP65_15080.
- trans-Cinnamate <=> cis-3-(3-Carboxyethenyl)-3,5-cyclohexadiene-1,2-diol. trans-Cinnamate + Oxygen + NADH + H+ <=> cis-3-(3-Carboxyethenyl)-3,5-cyclohexadiene-1,2-diol + NAD+ (R06783, EC 1.14.12.19). Catalysed by 3-phenylpropionate/trans-cinnamate dioxygenase ferredoxin reductase component: BJP65_08000; 3-phenylpropionate/trans-cinnamate dioxygenase ferredoxin component: BJP65_02085.
- Acetate <=> Acetyl-CoA. ATP + Acetate + CoA <=> AMP + Diphosphate + Acetyl-CoA (R00235, EC 6.2.1.1). Catalysed by acetyl-CoA synthetase: BJP65_12510, BJP65_13680.
- 10-Formyltetrahydrofolate <=> 5,10-Methenyltetrahydrofolate. 5,10-Methenyltetrahydrofolate + H2O <=> 10-Formyltetrahydrofolate + H+ (R01655, EC 3.5.4.9). Catalysed by methylenetetrahydrofolate dehydrogenase (NADP+) / methenyltetrahydrofolate cyclohydrolase: BJP65_05215.
- 5,10-Methenyltetrahydrofolate <=> 5,10-Methylenetetrahydrofolate. 5,10-Methylenetetrahydrofolate + NADP+ <=> 5,10-Methenyltetrahydrofolate + NADPH (R01220, EC 1.5.1.5). Catalysed by methylenetetrahydrofolate dehydrogenase (NADP+) / methenyltetrahydrofolate cyclohydrolase: BJP65_05215.
- (2R)-O-Phospho-3-sulfolactate <=> (2R)-3-Sulfolactate. (2R)-O-Phospho-3-sulfolactate + H2O <=> (2R)-3-Sulfolactate + Orthophosphate (R05789, EC 3.1.3.71). Catalysed by 2-phosphosulfolactate phosphatase: BJP65_06670.
- L-Aspartate <=> 4-Phospho-L-aspartate. ATP + L-Aspartate <=> ADP + 4-Phospho-L-aspartate (R00480, EC 2.7.2.4). Catalysed by aspartate kinase: BJP65_13550.
- 4-Phospho-L-aspartate <=> L-Aspartate 4-semialdehyde. L-Aspartate 4-semialdehyde + Orthophosphate + NADP+ <=> 4-Phospho-L-aspartate + NADPH + H+ (R02291, EC 1.2.1.11). Catalysed by aspartate-semialdehyde dehydrogenase: BJP65_13555.
- L-Ribulose 5-phosphate <=> D-Xylulose 5-phosphate (R05850, EC 5.1.3.4). Catalysed by L-ribulose-5-phosphate 4-epimerase: BJP65_11910.
- 3-Oxopropanoate <=> Acetyl-CoA. 3-Oxopropanoate + CoA + NAD+ <=> Acetyl-CoA + CO2 + NADH + H+ (R00705, EC 1.2.1.18, 1.2.1.27). Catalysed by malonate-semialdehyde dehydrogenase (acetylating) / methylmalonate-semialdehyde dehydrogenase: BJP65_09480.
- 3-Oxopropanoate <=> Acetyl-CoA. 3-Oxopropanoate + CoA + NADP+ <=> Acetyl-CoA + CO2 + NADPH + H+ (R00706, EC 1.2.1.18). Catalysed by malonate-semialdehyde dehydrogenase (acetylating) / methylmalonate-semialdehyde dehydrogenase: BJP65_09480.
- Acetaldehyde <=> Acetate. Acetaldehyde + NADP+ + H2O <=> Acetate + NADPH + H+ (R00711, EC 1.2.1.-). Catalysed by aldehyde dehydrogenase: BJP65_09060.
- Glycolate <=> Glyoxylate. Glycolate + Oxygen <=> Glyoxylate + Hydrogen peroxide (R00475, EC 1.1.3.15). Catalysed by glycolate dehydrogenase FAD-linked subunit: BJP65_05140, BJP65_05230, BJP65_07950.
- Glycolate <=> Glyoxylate. Glycolate + Acceptor <=> Glyoxylate + Reduced acceptor (R00476, EC 1.1.99.14). Catalysed by glycolate dehydrogenase FAD-linked subunit: BJP65_05140, BJP65_05230, BJP65_07950.
- (S)-Malate <=> Glyoxylate. (S)-Malate + CoA <=> Acetyl-CoA + H2O + Glyoxylate (R00472, EC 2.3.3.9). Catalysed by malate synthase: BJP65_12800.
- Pyruvate <=> Phosphoenolpyruvate. ATP + Pyruvate <=> ADP + Phosphoenolpyruvate (R00200, EC 2.7.1.40). Catalysed by pyruvate kinase: BJP65_01655.
- Phosphoenolpyruvate <=> Enolpyruvoyl-2-diphospho-5'-guanosine. Phosphoenolpyruvate + GTP <=> Enolpyruvoyl-2-diphospho-5'-guanosine + Diphosphate (R12646, EC 2.7.7.105). Catalysed by 2-phospho-L-lactate/phosphoenolpyruvate guanylyltransferase: BJP65_10330.
- Enolpyruvoyl-2-diphospho-5'-guanosine + 7,8-Didemethyl-8-hydroxy-5-deazariboflavin <=> Dehydro coenzyme F420-0. Enolpyruvoyl-2-diphospho-5'-guanosine + 7,8-Didemethyl-8-hydroxy-5-deazariboflavin <=> GMP + Dehydro coenzyme F420-0 (R12648, EC 2.7.8.28). Catalysed by LPPG:FO 2-phospho-L-lactate transferase: BJP65_10325.
- Pyruvate <=> Acetyl-CoA. Pyruvate + CoA + NAD+ <=> Acetyl-CoA + CO2 + NADH + H+ (R00209, EC 1.2.1.104). Catalysed by pyruvate dehydrogenase E1 component: BJP65_01025; dihydrolipoyl dehydrogenase: BJP65_01130, BJP65_02840; pyruvate dehydrogenase E2 component (dihydrolipoyllysine-residue acetyltransferase): BJP65_01125.
- Pyruvate + Succinate semialdehyde <=> 2,4-Dihydroxyhept-2-enedioate. Succinate semialdehyde + Pyruvate <=> 2,4-Dihydroxyhept-2-enedioate (R01647, EC 4.1.2.52). Catalysed by 4-hydroxy-2-oxoheptanedioate aldolase: BJP65_05190.
- Succinate semialdehyde <=> Succinate. Succinate semialdehyde + NAD+ + H2O <=> Succinate + NADH + H+ (R00713, EC 1.2.1.16). Catalysed by succinate-semialdehyde dehydrogenase / glutarate-semialdehyde dehydrogenase: BJP65_05060, BJP65_12880.
